One subsystem of 1496.6008 (emmamglass/ProbioticsAndWomensHealth), a genome-scale metabolic model of Clostridioides difficile: 16 reactions and 33 genes.
The model file names no subsystems; reactions are grouped by the subsystem or pathway that their identifiers have in BiGG, VMH, KEGG or MetaCyc, so a group may be only a fragment of its pathway.
Identifiers like cdf:CD630_08820 are KEGG genes, often of other species, which seem to stand in for this genome's matching genes.

- Glucose-1-phosphate + ATP -> ADPglucose + PPi in the cytosol. Adenosine Diphosphate Glucose Pyrophosphorylase (EC 2.7.7.27), encoded by cdf:CD630_08820 or cdf:CD630_08830.
- H2O + Sucrose <-> FRUCTOSE + ALPHA-D-GLUCOSE in the cytosol. R06088 (EC 3.2.1.20, 3.2.1.26, 3.2.1.48), encoded by bif:N288_07385 or cdc:CD196_1725 or cdf:CD630_04680.
- Maltose + H2O <-> 2 ALPHA-D-GLUCOSE in the cytosol. maltose glucohydrolase (EC 3.2.1.20), encoded by bif:N288_07385 or cdf:CD630_04680.
- H2O + maltose-6-phosphate <-> ALPHA-D-GLUCOSE + 6-O-phosphonato-alpha-D-glucopyranose in the cytosol. Maltose-6'-phosphate 6-phosphoglucohydrolase (EC 3.2.1.122), encoded by cdf:CD630_25090 or elp:P12B_c3817 or cdf:CD630_08640 or cdf:CD630_30600.
- Trehalose 6-phosphate + H2O <-> ALPHA-D-GLUCOSE + 6-O-phosphonato-alpha-D-glucopyranose in the cytosol. Alpha,Alpha-Trehalose-6-Phosphate Phosphoglucohydrolase (EC 3.2.1.122), encoded by cdf:CD630_25090 or cdf:CD630_30910 or elp:P12B_c3817 or cdf:CD630_08640 or cdf:CD630_30600.
- beta-D-Glucose 1-phosphate + ALPHA-D-GLUCOSE -> Phosphate + TRHL in the cytosol. Alpha,Alpha-Trehalose:Orthophosphate Beta-D-Glucosyltransferase (EC 2.4.1.64), encoded by cdf:CD630_31290.
- TRHL + Protein N-pros-phosphohistidine <-> Trehalose 6-phosphate + Protein histidine in the cytosol. rxn11965 (EC 2.7.1.69), encoded by cdc:CD196_2357 or pdc:CDIF630_03341 or cdf:CD630_31030 or cdf:CD630_30270 or cpas:Clopa_0496.
- Sucrose + Protein N-pros-phosphohistidine <-> 6-Phosphosucrose + Protein histidine in the cytosol. R06212 (EC 2.7.1.69), encoded by ljh:LJP_1694c or cdf:CD630_04690 or rum:CK1_30570 or cac:CA_C0423 or arf:AR1Y2_1023.
- H2O + 6-Phosphosucrose <-> D-glucose-6-phosphate + D-Fructose in the cytosol. Beta-Fructofuranosidase (EC 3.2.1.26), encoded by cdc:CD196_1725.
- Maltose + Protein N-pros-phosphohistidine <-> maltose-6-phosphate + Protein histidine in the cytosol. Protein-N(pai)-phosphohistidine:sugar N(pai)-phosphotransferase (EC 2.7.1.69), encoded by cdf:CD630_30300 or cdc:CD196_2357 or pdc:CDIF630_03341 or cdf:CD630_31030 or cdf:CD630_30270 or cdf:CD630_30610 or cdf:CD630_25100.
- beta-D-Glucose 1-phosphate + ALPHA-D-GLUCOSE -> Phosphate + Maltose in the cytosol. Maltose:phosphate 1-beta-D-glucosyltransferase (EC 2.4.1.8), encoded by cdf:CD630_21880.
- ATP + FRUCTOSE <-> ADP + H+ + 6-O-phosphonato-beta-D-fructofuranose in the cytosol. Hexokinase (EC 2.7.1.1, 2.7.1.4), encoded by cdf:CD630_18060.
- beta-D-Glucose 1-phosphate <-> beta-D-Glucose 6-phosphate in the cytosol. beta-D-Glucose 1-phosphate 1,6-phosphomutase (EC 5.4.2.6), encoded by cdc:CD196_2925 or cdf:CD630_21890 or cbe:Cbei_1772.
- D-Glucoside + H2O <-> ROH + D-Glucose in the cytosol. D-Glucoside glucohydrolase (EC 3.2.1.21), encoded by noa:BKM31_32915 or now:GBF35_11770.
- CELB + H2O <-> 2 beta-D-Glucose in the cytosol. Cellobiose Glucohydrolase (EC 3.2.1.21), encoded by noa:BKM31_32915 or now:GBF35_11770.
- Amylose + Glucose-1-phosphate <-> Starch + Phosphate in the cytosol. 1,4-alpha-D-Glucan:orthophosphate alpha-D-glucosyltransferase (EC 2.4.1.1), encoded by theu:HPC62_18380 or pdc:CDIF630_01005.

Subsystem: Starch and sucrose metabolism